Path2Models BMID000000140756: Aflatoxin biosynthesis
Organism: Bacteriovorax marinus (strain ATCC BAA-682 / DSM 15412 / SJ)
1 reaction and 5 genes.
The model assigns no subsystems; reactions are grouped by the KEGG pathway of their KEGG reaction, so a group may be only a fragment of its pathway. Arrows are two-way because the pipeline did not curate directions.

reaction | equation | compartment | EC | gene rule | PMID
MNXR358_i: Acetyl-CoA:carbon-dioxide ligase (ADP-forming) | H(+) + malonyl-CoA(5-) + ADP + phosphate ⇌ acetyl-CoA(4-) + ATP + bicarbonate | intracellular | 6.4.1.2 | BMS_0135 or BMS_0136 or BMS_0489 or BMS_1884 or BMS_3269 | -